One subsystem of AGORA 1.03 Leuconostoc mesenteroides subsp. cremoris ATCC 19254, a genome-scale metabolic model of Leuconostoc mesenteroides subsp. cremoris ATCC 19254: 3 reactions and 1 gene.

reaction | equation | compartment | EC | gene rule | PMID
Myo-Inositol 1-Phosphatase | H2O + 1D-myo-inositol 1-phosphate(2-) => myo-inositol + phosphate | cytosol | 3.1.3.25 | 586220.3.peg.186 | -
Myo-Inositol 3-Phosphatase | H2O + 1D-myo-inositol 3-phosphate(2-) => myo-inositol + phosphate | cytosol | 3.1.3.25 | 586220.3.peg.186 | -
Myo-Inositol 4-Phosphatase | H2O + 1D-myo-inositol 4-phosphate(2-) => myo-inositol + phosphate | cytosol | 3.1.3.25 | 586220.3.peg.186 | -

Subsystem: Inositol phosphate metabolism